acAMD-5 (celawson87/reverseEcology): genome-scale metabolic model of an organism or community that the file does not name
File acAMD-5.xml in the GitHub repository celawson87/reverseEcology.

The model has 651 reactions, 753 metabolites and 363 genes. Metabolites by compartment: cytosol 699, extracellular 54.
The model file names no subsystems; reactions are grouped by the subsystem or pathway that their identifiers have in BiGG, VMH, KEGG or MetaCyc, so a group may be only a fragment of its pathway.

Subsystems (reactions, genes):
- Reactions with no subsystem: 205, 72
- Transport: 60, 66
- Purine metabolism: 49, 28
- Pyrimidine metabolism: 30, 27
- Fatty acid biosynthesis: 25, 8
- Phenylalanine, tyrosine and tryptophan biosynthesis: 17, 16
- Glycine, serine and threonine metabolism: 16, 19
- Arginine and proline metabolism: 13, 12
- Cysteine and methionine metabolism: 12, 9
- Folate biosynthesis: 12, 8
- Glycolysis / Gluconeogenesis: 12, 13
- Histidine metabolism: 11, 12
- Alanine, aspartate and glutamate metabolism: 10, 11
- Citrate cycle (TCA cycle): 10, 8
- Valine, leucine and isoleucine degradation: 10, 6
- Pantothenate and CoA biosynthesis: 10, 7
- Terpenoid backbone biosynthesis: 9, 6
- Nicotinate and nicotinamide metabolism: 9, 8
- Riboflavin metabolism: 8, 5
- Valine, leucine and isoleucine biosynthesis: 8, 6
- Pentose phosphate pathway: 8, 8
- Amino sugar and nucleotide sugar metabolism: 7, 6
- Fatty acid elongation: 6, 1
- Inositol phosphate metabolism: 6, 5
- Peptidoglycan biosynthesis: 6, 5
- Vitamin B6 metabolism: 6, 6
- Porphyrin and chlorophyll metabolism: 6, 4
- One carbon pool by folate: 5, 3
- Ubiquinone and other terpenoid-quinone biosynthesis: 4, 4
- Lysine biosynthesis: 4, 4
- Streptomycin biosynthesis: 3, 3
- Carotenoid biosynthesis: 3, 1
- D-Glutamine and D-glutamate metabolism: 3, 3
- Glycerophospholipid metabolism: 3, 3
- beta-Alanine metabolism: 3, 3
- Propanoate metabolism: 3, 1
- Phenylalanine metabolism: 2, 2
- Fructose and mannose metabolism: 2, 2
- Starch and sucrose metabolism: 2, 3
- Pyruvate metabolism: 2, 2
- D-Alanine metabolism: 2, 2
- Tryptophan metabolism: 2, 2
- long-chain fatty acid activation: 2, 1
- Glycerolipid metabolism: 2, 3
- aerobic respiration I (cytochrome c): 2, 4
- glycerol-3-phosphate to cytochrome bo oxidase electron transfer: 2, 1
- superpathway of chorismate metabolism: 1, 1
- Butanoate metabolism: 1, 2
- ophiobolin F biosynthesis: 1, 2
- Glutathione metabolism: 1, 3
- Carbon fixation in photosynthetic organisms: 1, 1
- Tyrosine metabolism: 1, 1
- ATP biosynthesis: 1, 5
- Galactose metabolism: 1, 1
- Synthesis and degradation of ketone bodies: 1, 1
- Nitrogen metabolism: 1, 1
- superpathway of histidine, purine, and pyrimidine biosynthesis: 1, 2
- Methane metabolism: 1, 1
- Pentose and glucuronate interconversions: 1, 1
- Thiamine metabolism: 1, 1
- enterobacterial common antigen biosynthesis: 1, 1
- Fatty Acid Degradation: 1, 1
- Carbon fixation pathways in prokaryotes: 1, 3
- (aminomethyl)phosphonate degradation: 1, 1
- acetoin degradation: 1, 1